One subsystem of iCN718 strain model 470.773, a genome-scale metabolic model of Acinetobacter baumannii strain 470.773: 11 reactions and 11 genes.

reaction | equation | compartment | EC | gene rule | PMID
Cystathionine b-lyase | L-Cystathionine + H2O -> L-Homocysteine + Ammonium + Pyruvate | cytosol | 4.4.1.8 | ABAYE0405 | -
Methionine synthase | 5-Methyltetrahydrofolate + L-Homocysteine <-> H+ + L-Methionine + 5,6,7,8-Tetrahydrofolate | cytosol | 2.1.1.13 | ABAYE2822 | -
Methionyl-tRNA synthetase | ATP C10H12N5O13P3 + L-Methionine + TRNA(Met) -> AMP C10H12N5O7P + L-Methionyl-tRNA (Met) + Diphosphate | cytosol | 6.1.1.10 | metG [ABAYE3031] | -
Methionyl-tRNA formyltransferase | 10-Formyltetrahydrofolate + L-Methionyl-tRNA (Met) -> N-Formylmethionyl-tRNA + H+ + 5,6,7,8-Tetrahydrofolate | cytosol | 2.1.2.9 | ABAYE0022 | -
Methionine adenosyltransferase | ATP C10H12N5O13P3 + H2O + L-Methionine -> S-Adenosyl-L-methionine + Phosphate + Diphosphate | cytosol | 2.5.1.6 | ABAYE2118 | -
MS_1 | H+ + L-Homocysteine + 5 Methyltetrahydropteroyltri L glutamate C25H36N8O12 <-> Tetrahydropteroyltri L glutamate C24H34N8O12 + L-Methionine | cytosol | - | glyA [ABAYE1171] | -
O succinylhomoserine lyase  H2S | Hydrogen sulfide + O-Succinyl-L-homoserine <-> L-Homocysteine + Succinate | cytosol | 2.5.1.-, 2.5.1.48 | ABAYE1970 | -
O-aceytlhomoserine thiol lyase | O Acetyl L homoserine C6H11NO4 + Hydrogen sulfide <-> Acetate + L-Homocysteine | cytosol | - | ABAYE0264 | -
HCYSS2 | O Acetyl L homoserine C6H11NO4 + Reduced thioredoxin + Thiosulfate <-> Acetate + H+ + L-Homocysteine + Sulfite + Oxidized thioredoxin | cytosol | - | ABAYE0264 | -
S-adenosylhomocysteine nucleosidase | S-Adenosyl-L-homocysteine + H2O <-> Adenine + S-Ribosyl-L-homocysteine | cytosol | 3.2.2.9 | ABAYE3028 or ABAYE3846 | -
Homoserine O trans acetylase | Acetyl-CoA + L-Homoserine <-> O Acetyl L homoserine C6H11NO4 + CoA | cytosol | 2.3.1.31 | ABAYE3293 | -

Genes: ABAYE0405, ABAYE2822, metG, ABAYE0022, ABAYE2118, ABAYE3028, ABAYE3846, ABAYE3293, ABAYE1970, ABAYE0264, glyA

Subsystem: Methionine metabolism